One subsystem of Scybalousia_sp900543675_corn_gapFilled_adapted (ParkinsonLab/Chicken_microbiome), a genome-scale metabolic model of an organism or community that the file does not name: 31 reactions and 1 gene.
The model file names no subsystems; reactions are grouped by the subsystem or pathway that their identifiers have in BiGG, VMH, KEGG or MetaCyc, so a group may be only a fragment of its pathway.

reaction | equation | compartment | EC | gene rule | PMID
Butyryl-[acyl-carrier protein]:malonyl-CoA C-acyltransferase(decarboxylating, oxoacyl- and enoyl-reducing) | H+ + NADH + But-2-enoyl-[acyl-carrier protein] => NAD + Butyryl-ACP | cytosol | 2.3.1.85, 2.3.1.86 | k141_481_7961_8797 | -
butyryl-[acyl-carrier protein]:malonyl-[acyl-carrier-protein] C-acyltransferase (decarboxylating) | H+ + Butyryl-ACP + Malonyl-acyl-carrierprotein- => CO2 + 3-Oxohexanoyl-[acp] + ACP | cytosol | 2.3.1.85, 2.3.1.86 | k141_481_7961_8797 | -
(3R)-3-Hydroxyhexanoyl-[acyl-carrier-protein]:NADP+ oxidoreductase | NADP + D-3-Hydroxyhexanoyl-[acp] <=> H+ + NADPH + 3-Oxohexanoyl-[acp] | cytosol | 2.3.1.85, 2.3.1.86 | k141_481_7961_8797 | -
Dodecanoyl-[acyl-carrier protein]:malonyl-CoA C-acyltransferase(decarboxylating, oxoacyl- and enoyl-reducing) | H+ + NADH + (2E)-Dodecenoyl-[acp] => NAD + Dodecanoyl-ACP | cytosol | 2.3.1.85, 2.3.1.86 | k141_481_7961_8797 | -
dodecanoyl-[acyl-carrier-protein]:malonyl-[acyl-carrier-protein] C-acyltransferase (decarboxylating) | H+ + Dodecanoyl-ACP + Malonyl-acyl-carrierprotein- => CO2 + 3-oxotetradecanoyl-acp + ACP | cytosol | 2.3.1.85, 2.3.1.86 | k141_481_7961_8797 | -
(3R)-3-Hydroxytetradecanoyl-[acyl-carrier-protein]:NADP+ oxidoreductase | NADP + HMA <=> H+ + NADPH + 3-oxotetradecanoyl-acp | cytosol | 2.3.1.85, 2.3.1.86 | k141_481_7961_8797 | -
(3R)-3-Hydroxybutanoyl-[acyl-carrier-protein] hydro-lyase | D-3-Hydroxyhexanoyl-[acp] <=> H2O + (2E)-Hexenoyl-[acp] | cytosol | 2.3.1.85, 2.3.1.86 | k141_481_7961_8797 | -
Hexanoyl-[acyl-carrier protein]:malonyl-CoA C-acyltransferase(decarboxylating, oxoacyl- and enoyl-reducing) | H+ + NADH + (2E)-Hexenoyl-[acp] => NAD + Hexanoyl-ACP | cytosol | 2.3.1.85, 2.3.1.86 | k141_481_7961_8797 | -
hexanoyl-[acyl-carrier protein]:malonyl-[acyl-carrier-protein] C-acyltransferase (decarboxylating) | H+ + Hexanoyl-ACP + Malonyl-acyl-carrierprotein- => CO2 + 3-oxooctanoyl-acp + ACP | cytosol | 2.3.1.85, 2.3.1.86 | k141_481_7961_8797 | -
(3R)-3-Hydroxyoctanoyl-[acyl-carrier-protein]:NADP+ oxidoreductase | NADP + (R)-3-Hydroxyoctanoyl-[acyl-carrier protein] <=> H+ + NADPH + 3-oxooctanoyl-acp | cytosol | 2.3.1.85, 2.3.1.86 | k141_481_7961_8797 | -
Hexanoyl-[acyl-carrier protein]:oxoacyl- and enoyl-reducing and thioester-hydrolysing) | H+ + NADPH + (2E)-Hexenoyl-[acp] => NADP + Hexanoyl-ACP | cytosol | 2.3.1.86, 2.3.1.85 | k141_481_7961_8797 | -
(3R)-3-Hydroxypalmitoyl-[acyl-carrier-protein] hydro-lyase | R-3-hydroxypalmitoyl-acyl-carrierprotein- <=> H2O + (2E)-Hexadecenoyl-[acp] | cytosol | 2.3.1.85, 2.3.1.86 | k141_481_7961_8797 | -
Hexadecanoyl-[acyl-carrier protein]:malonyl-CoA C-acyltransferase(decarboxylating, oxoacyl- and enoyl-reducing) | H+ + NADH + (2E)-Hexadecenoyl-[acp] => NAD + hexadecanoyl-acp | cytosol | 2.3.1.85, 2.3.1.86 | k141_481_7961_8797 | -
trans hexadecenoyl-[acp] reductase (NADPH, B-specific) | H+ + NADPH + (2E)-Hexadecenoyl-[acp] <=> NADP + Palmitoyl-ACP | cytosol | 1.3.1.10, 1.3.1.104, 1.3.1.39 | k141_481_7961_8797 | -
(3R)-3-Hydroxybutanoyl-[acyl-carrier-protein] hydro-lyase | (R)-3-Hydroxyoctanoyl-[acyl-carrier protein] => H2O + (2E)-Octenoyl-[acp] | cytosol | 2.3.1.85, 2.3.1.86 | k141_481_7961_8797 | -
Octanoyl-[acyl-carrier protein]:malonyl-CoA C-acyltransferase(decarboxylating, oxoacyl- and enoyl-reducing) | H+ + NADH + (2E)-Octenoyl-[acp] => NAD + Octanoyl-ACP | cytosol | 2.3.1.85, 2.3.1.86 | k141_481_7961_8797 | -
Octanoyl-[acyl-carrier protein]:malonyl-[acyl-carrier-protein] C-acyltransferase (decarboxylating) | H+ + Octanoyl-ACP + Malonyl-acyl-carrierprotein- => CO2 + 3-oxodecanoyl-acp + ACP | cytosol | 2.3.1.85, 2.3.1.86 | k141_481_7961_8797 | -
(3R)-3-Hydroxydecanoyl-[acyl-carrier-protein]:NADP+ oxidoreductase | H+ + NADPH + 3-oxodecanoyl-acp => NADP + (R)-3-Hydroxydecanoyl-[acyl-carrier protein] | cytosol | 2.3.1.85, 2.3.1.86 | k141_481_7961_8797 | -
(3R)-3-Hydroxybutanoyl-[acyl-carrier-protein] hydro-lyase | (R)-3-Hydroxydecanoyl-[acyl-carrier protein] <=> H2O + (2E)-Decenoyl-[acp] | cytosol | 2.3.1.85, 2.3.1.86 | k141_481_7961_8797 | -
Decanoyl-[acyl-carrier protein]:malonyl-CoA C-acyltransferase(decarboxylating, oxoacyl- and enoyl-reducing) | H+ + NADH + (2E)-Decenoyl-[acp] => NAD + Decanoyl-ACP | cytosol | 2.3.1.85, 2.3.1.86 | k141_481_7961_8797 | -
Decanoyl-[acyl-carrier protein]:malonyl-[acyl-carrier-protein] C-acyltransferase (decarboxylating) | H+ + Decanoyl-ACP + Malonyl-acyl-carrierprotein- => CO2 + 3-oxododecanoyl-acp + ACP | cytosol | 2.3.1.85, 2.3.1.86 | k141_481_7961_8797 | -
(3R)-3-Hydroxydodecanoyl-[acyl-carrier-protein]:NADP+ oxidoreductase | NADP + D-3-Hydroxydodecanoyl-[acp] <=> H+ + NADPH + 3-oxododecanoyl-acp | cytosol | 2.3.1.85, 2.3.1.86 | k141_481_7961_8797 | -
Octanoyl-[acyl-carrier protein]:malonyl-CoA C-acyltransferase(decarboxylating, oxoacyl- and enoyl-reducing and thioester-hydrolysing) | H+ + NADPH + (2E)-Octenoyl-[acp] => NADP + Octanoyl-ACP | cytosol | 2.3.1.86, 2.3.1.85 | k141_481_7961_8797 | -
(3R)-3-Hydroxypalmitoyl-[acyl-carrier-protein] hydro-lyase | HMA <=> H2O + (2E)-Tetradecenoyl-[acp] | cytosol | 2.3.1.85, 2.3.1.86 | k141_481_7961_8797 | -
Tetradecanoyl-[acyl-carrier protein]:malonyl-CoA C-acyltransferase(decarboxylating, oxoacyl- and enoyl-reducing) | H+ + NADH + (2E)-Tetradecenoyl-[acp] => NAD + Myristoyl-ACP | cytosol | 2.3.1.85, 2.3.1.86 | k141_481_7961_8797 | -
Tetradecanoyl-[acyl-carrier protein]:malonyl-[acyl-carrier-protein] C-acyltransferase (decarboxylating) | H+ + Myristoyl-ACP + Malonyl-acyl-carrierprotein- => CO2 + 3-oxohexadecanoyl-acp + ACP | cytosol | 2.3.1.85, 2.3.1.86 | k141_481_7961_8797 | -
(3R)-3-Hydroxypalmitoyl-[acyl-carrier-protein]:NADP+ oxidoreductase | NADP + R-3-hydroxypalmitoyl-acyl-carrierprotein- <=> H+ + NADPH + 3-oxohexadecanoyl-acp | cytosol | 2.3.1.85, 2.3.1.86 | k141_481_7961_8797 | -
(3R)-3-Hydroxybutanoyl-[acyl-carrier protein]:NADP+ oxidoreductase | NADP + (R)-3-Hydroxybutanoyl-[acyl-carrier protein] <=> H+ + NADPH + Acetoacetyl-ACP | cytosol | 2.3.1.85, 2.3.1.86 | k141_481_7961_8797 | -
Acyl-[acyl-carrier-protein]:malonyl-[acyl-carrier-protein] C-acyltransferase (decarboxylating) | H+ + Malonyl-acyl-carrierprotein- + Acetyl-ACP => CO2 + Acetoacetyl-ACP + ACP | cytosol | 2.3.1.85, 2.3.1.86 | k141_481_7961_8797 | -
Dodecanoyl-[acyl-carrier protein]: malonyl-CoA C-acyltransferase(decarboxylating, oxoacyl- and enoyl-reducing and thioester-hydrolysing) | H+ + NADPH + (2E)-Dodecenoyl-[acp] => NADP + Dodecanoyl-ACP | cytosol | 2.3.1.86, 2.3.1.85 | k141_481_7961_8797 | -
Acyl-[acyl-carrier protein]:NADP+ oxidoreductase (A-specific) | H+ + NADPH + trans-2,3-Dehydroacyl-[acyl-carrier protein] => NADP + Acyl-[acyl-carrier protein] | cytosol | 1.3.1.10, 1.3.1.104, 1.3.1.39 | k141_481_7961_8797 | -

Subsystem: fatty acid elongation -- saturated